Pathway: Cationic antimicrobial peptide (CAMP) resistance - Blochmannia endosymbiont of Camponotus modoc
KEGG pathway bem01503
Organism: Blochmannia endosymbiont of Camponotus modoc (Prokaryotes > Bacteria > Enterobacteria > Blochmanniella)
Derived from the reference map by orthology, which does not show that the pathway is active here.
Class: Human Diseases > Drug resistance: antimicrobial

Cationic antimicrobial peptides (CAMPs) play an important role in host defense against microbial infection and are key components of the innate immune response. These are found among all classes of life ranging from prokaryotes to humans. In addition to the natural peptides, thousands of synthetic variants have been produced. CAMPs weaken the integrity of the bacterial inner and outer membranes and subsequently kill bacterial cells. On the other hand, bacteria have developed a number of mechanisms against CAMPs. These resistance mechanisms include decreased affinity to CAMPs by substitution of anionic cell surface constituents with cationic molecules; biosynthesis and crosslinking of cell envelope components; external trapping mechanisms that bind or neutralize the CAMPs by direct secretion of proteins, or the release of CAMPs binding molecules from the host cell surface; membrane efflux pumps; and production of peptidases.

Interactions and regulation (reference wiring, genes placed by orthology)
lpxA activates KDO2-lipid A.

Genes
M9396_02070: N-acetylmuramoyl-L-alanine amidase [K01448; EC 3.5.1.28]
dsbA (M9396_02520): thiol:disulfide interchange protein DsbA [K03673; EC 1.8.4.15]
lpxA (M9396_01010): acyl-ACP--UDP-N-acetylglucosamine O-acyltransferase [K00677; EC 2.3.1.129]
